# Degradation of aromatic compounds - Shewanella baltica OS185
KEGG pathway sbm01220
Organism: Shewanella baltica OS185 (Prokaryotes > Bacteria > other Gammaproteobacteria > Shewanella)
Projected from a reference pathway through KEGG orthologs, so not all of it need apply to this organism.
Class: Pathway map

Reactions
* Acetaldehyde => Acetyl-CoA. Acetaldehyde + CoA + NAD+ <=> Acetyl-CoA + NADH + H+ (R00228, EC 1.2.1.10). Catalysed by acetaldehyde dehydrogenase / alcohol dehydrogenase: Shew185_1948.
* 2-Carboxy-2,5-dihydro-5-oxofuran-2-acetate => 2-Oxo-2,3-dihydrofuran-5-acetate. 2-Carboxy-2,5-dihydro-5-oxofuran-2-acetate <=> 2-Oxo-2,3-dihydrofuran-5-acetate + CO2 (R03470, EC 4.1.1.44). Catalysed by 4-carboxymuconolactone decarboxylase: Shew185_0083.
* Phenol => 4-Hydroxybenzoate. 4-Hydroxybenzoate <=> Phenol + CO2 (R01238, EC 4.1.1.61). Catalysed by flavin prenyltransferase: Shew185_3591.
* 1-Hydroxymethylnaphthalene => 1-Naphthaldehyde. 1-Hydroxymethylnaphthalene + NAD+ <=> 1-Naphthaldehyde + NADH + H+ (R06917, EC 1.1.1.1). Catalysed by S-(hydroxymethyl)glutathione dehydrogenase / alcohol dehydrogenase: Shew185_2408; acetaldehyde dehydrogenase / alcohol dehydrogenase: Shew185_1948; alcohol dehydrogenase: Shew185_1312.
* (2-Naphthyl)methanol => 2-Naphthaldehyde. (2-Naphthyl)methanol + NAD+ <=> 2-Naphthaldehyde + NADH + H+ (R06927, EC 1.1.1.1). Catalysed by S-(hydroxymethyl)glutathione dehydrogenase / alcohol dehydrogenase: Shew185_2408; acetaldehyde dehydrogenase / alcohol dehydrogenase: Shew185_1948; alcohol dehydrogenase: Shew185_1312.
